AGORA2 Escherichia coli KTE189: Fatty acid synthesis
Organism: Escherichia coli KTE189
133 reactions and 19 genes.

- 10-methyl-trans-undec-2-enoyl-ACP + H+ + NADH => 10-methyl-undecanoyl-ACP + NAD+ in the cytosol. 10-methyl-trans-undec-2-enoyl-ACPNAD+ oxidoreductase (A-specific) (EC 1.3.1.9), encoded by A13O_RS12295.
- 10-methyl-undecanoyl-ACP + H+ + Malonyl-[acyl-carrier protein] => 12-methyl-3-oxo-tridecanoyl-ACP + acyl carrier protein + CO2 in the cytosol. 10-methyl-undecanoyl-ACPmalonyl-[acyl-carrier-protein] C-acyltransferase (decarboxylating) (EC 2.3.1.41), encoded by A13O_RS13505 and A13O_RS13525.
- 12-methyl-3-oxo-tridecanoyl-ACP + H+ + NADPH <=> 12-methyl-3-hydroxy-tridecanoyl-ACP + NADP+ in the cytosol. 12-methyl-3-oxo-tridecanoyl-ACPNADP+ oxidoreductase (EC 1.1.1.100), encoded by A13O_RS13515 or A13O_RS19060 or A13O_RS19030.
- acyl carrier protein + CO2 + H2O + Myristoyl-ACP (n-C14:0ACP) + 2 NADP+ => Dodecanoyl-ACP (n-C12:0ACP) + 3 H+ + Malonyl-[acyl-carrier protein] + 2 NADPH in the cytosol. Fatty-acyl-ACP synthase (n-C14:0ACP), reversed, no gene assigned.
- Dodecanoyl-ACP (n-C12:0ACP) + H+ + Malonyl-[acyl-carrier protein] => 3-Oxotetradecanoyl-[acyl-carrier protein] + acyl carrier protein + CO2 in the cytosol. 3-oxoacyl-[acyl-carrier-protein] synthase (n-C14:0) (EC 2.3.1.41), encoded by (A13O_RS13525 and A13O_RS13505) or A13O_RS07375.
- 3-Oxotetradecanoyl-[acyl-carrier protein] + H+ + NADPH <=> (R)-3-Hydroxytetradecanoyl-[acyl-carrier protein] + NADP+ in the cytosol. 3-oxoacyl-[acyl-carrier-protein] reductase (n-C14:0) (EC 1.1.1.100), encoded by A13O_RS19030 or A13O_RS19060 or A13O_RS13515.
- (R)-3-Hydroxytetradecanoyl-[acyl-carrier protein] => H2O + trans-Tetradec-2-enoyl-[acyl-carrier protein] in the cytosol. 3-hydroxyacyl-[acyl-carrier-protein] dehydratase (n-C14:0) (EC 4.2.1.59), no gene assigned.
- H+ + NADH + trans-Tetradec-2-enoyl-[acyl-carrier protein] => Myristoyl-ACP (n-C14:0ACP) + NAD+ in the cytosol. enoyl-[acyl-carrier-protein] reductase (NADH) (n-C14:0) (EC 1.3.1.9), encoded by A13O_RS12295.
- H+ + Malonyl-[acyl-carrier protein] + Myristoyl-ACP (n-C14:0ACP) => 3-Oxohexadecanoyl-[acyl-carrier protein] + acyl carrier protein + CO2 in the cytosol. 3-oxoacyl-[acyl-carrier-protein] synthase (n-C16:0) (EC 2.3.1.41), encoded by (A13O_RS13525 and A13O_RS13505) or A13O_RS07375.
- 3-Oxohexadecanoyl-[acyl-carrier protein] + H+ + NADPH <=> R-3-hydroxypalmitoyl-[acyl-carrier protein] + NADP+ in the cytosol. 3-oxoacyl-[acyl-carrier-protein] reductase (n-C16:0) (EC 1.1.1.100), encoded by A13O_RS19030 or A13O_RS19060 or A13O_RS13515.
- R-3-hydroxypalmitoyl-[acyl-carrier protein] => H2O + trans-Hexadec-2-enoyl-[acyl-carrier protein] in the cytosol. 3-hydroxyacyl-[acyl-carrier-protein] dehydratase (n-C16:0) (EC 4.2.1.59), no gene assigned.
- H+ + NADH + trans-Hexadec-2-enoyl-[acyl-carrier protein] => NAD+ + Palmitoyl-ACP (n-C16:0ACP) in the cytosol. enoyl-[acyl-carrier-protein] reductase (NADH) (n-C16:0) (EC 1.3.1.9), encoded by A13O_RS12295.
- H+ + Malonyl-[acyl-carrier protein] + Palmitoyl-ACP (n-C16:0ACP) => 3-Oxooctadecanoyl-[acyl-carrier protein] + acyl carrier protein + CO2 in the cytosol. 3-oxoacyl-[acyl-carrier-protein] synthase (n-C18:0) (EC 2.3.1.41), encoded by A13O_RS13525 and A13O_RS13505.
- 3-Oxooctadecanoyl-[acyl-carrier protein] + H+ + NADPH <=> (R)-3-Hydroxyoctadecanoyl-[acyl-carrier protein] + NADP+ in the cytosol. 3-oxoacyl-[acyl-carrier-protein] reductase (n-C18:0) (EC 1.1.1.100), encoded by A13O_RS19030 or A13O_RS19060 or A13O_RS13515.
- (R)-3-Hydroxyoctadecanoyl-[acyl-carrier protein] => H2O + trans-octadec-2-enoyl-[acyl-carrier protein] in the cytosol. 3-hydroxyacyl-[acyl-carrier-protein] dehydratase (n-C18:0) (EC 4.2.1.59), no gene assigned.
- H+ + NADH + trans-octadec-2-enoyl-[acyl-carrier protein] => NAD+ + Octadecanoyl-ACP (n-C18:0ACP) in the cytosol. enoyl-[acyl-carrier-protein] reductase (NADH) (n-C18:0) (EC 1.3.1.9), encoded by A13O_RS12295.
- H+ + Malonyl-[acyl-carrier protein] + Octanoyl-ACP (n-C8:0ACP) => 3-Oxodecanoyl-[acyl-carrier protein] + acyl carrier protein + CO2 in the cytosol. 3-oxoacyl-[acyl-carrier-protein] synthase (n-C10:0) (EC 2.3.1.41), encoded by (A13O_RS13505 and A13O_RS13525) or A13O_RS07375.
- 3-Oxodecanoyl-[acyl-carrier protein] + H+ + NADPH <=> (R)-3-Hydroxydecanoyl-[acyl-carrier protein] + NADP+ in the cytosol. 3-oxoacyl-[acyl-carrier-protein] reductase (n-C10:0) (EC 1.1.1.100), encoded by A13O_RS13515 or A13O_RS19030 or A13O_RS19060.
- (R)-3-Hydroxydecanoyl-[acyl-carrier protein] => H2O + trans-Dec-2-enoyl-[acyl-carrier protein] in the cytosol. 3-hydroxyacyl-[acyl-carrier-protein] dehydratase (n-C10:0) (EC 4.2.1.59), no gene assigned.
- H+ + NADH + trans-Dec-2-enoyl-[acyl-carrier protein] => Decanoyl-ACP (n-C10:0ACP) + NAD+ in the cytosol. enoyl-[acyl-carrier-protein] reductase (NADH) (n-C10:0) (EC 1.3.1.9), encoded by A13O_RS12295.
- Decanoyl-ACP (n-C10:0ACP) + H+ + Malonyl-[acyl-carrier protein] => 3-Oxododecanoyl-[acyl-carrier protein] + acyl carrier protein + CO2 in the cytosol. 3-oxoacyl-[acyl-carrier-protein] synthase (n-C12:0) (EC 2.3.1.41), encoded by (A13O_RS13525 and A13O_RS13505) or A13O_RS07375.
- 3-Oxododecanoyl-[acyl-carrier protein] + H+ + NADPH <=> (R)-3-Hydroxydodecanoyl-[acyl-carrier protein] + NADP+ in the cytosol. 3-oxoacyl-[acyl-carrier-protein] reductase (n-C12:0) (EC 1.1.1.100), encoded by A13O_RS13515 or A13O_RS19030 or A13O_RS19060.
- (R)-3-Hydroxydodecanoyl-[acyl-carrier protein] => H2O + trans-Dodec-2-enoyl-[acyl-carrier protein] in the cytosol. 3-hydroxyacyl-[acyl-carrier-protein] dehydratase (n-C12:0) (EC 4.2.1.59), no gene assigned.
- H+ + NADH + trans-Dodec-2-enoyl-[acyl-carrier protein] => Dodecanoyl-ACP (n-C12:0ACP) + NAD+ in the cytosol. enoyl-[acyl-carrier-protein] reductase (NADH) (n-C12:0) (EC 1.3.1.9), encoded by A13O_RS12295.
- 10-methyl-dodecanoyl-ACP + H+ + Malonyl-[acyl-carrier protein] => 12-methyl-3-oxo-tetra-decanoyl-ACP + acyl carrier protein + CO2 in the cytosol. 10-methyl-dodecanoyl-ACPmalonyl-[acyl-carrier-protein] C-acyltransferase (decarboxylating) (EC 2.3.1.41), encoded by A13O_RS13505 and A13O_RS13525.
- 12-methyl-3-oxo-tetra-decanoyl-ACP + H+ + NADPH <=> 12-methyl-3-hydroxy-tetra-decanoyl-ACP + NADP+ in the cytosol. 12-methyl-3-oxo-tetra-decanoyl-ACPNADP+ oxidoreductase (EC 1.1.1.100), encoded by A13O_RS13515 or A13O_RS19060 or A13O_RS19030.
- 12-methyl-3-hydroxy-tetra-decanoyl-ACP => 12-methyl-trans-tetra-dec-2-enoyl-ACP + H2O in the cytosol. 12-methyl-3-hydroxy-tetra-decanoyl-ACP hydro-lyase (EC 4.2.1.59), no gene assigned.
- 12-methyl-trans-tetra-dec-2-enoyl-ACP + H+ + NADH => 12-methyl-tetra-decanoyl-ACP + NAD+ in the cytosol. 12-methyl-trans-tetra-dec-2-enoyl-ACPNAD+ oxidoreductase (A-specific) (EC 1.3.1.9), encoded by A13O_RS12295.
- 12-methyl-tetra-decanoyl-ACP + H+ + Malonyl-[acyl-carrier protein] => 14-methyl-3-oxo-hexa-decanoyl-ACP + acyl carrier protein + CO2 in the cytosol. 12-methyl-tetra-decanoyl-ACPmalonyl-[acyl-carrier-protein] C-acyltransferase (decarboxylating) (EC 2.3.1.41), encoded by A13O_RS13525 and A13O_RS13505.
- 14-methyl-3-oxo-hexa-decanoyl-ACP + H+ + NADPH <=> 14-methyl-3-hydroxy-hexa-decanoyl-ACP + NADP+ in the cytosol. 14-methyl-3-oxo-hexa-decanoyl-ACPNADP+ oxidoreductase (EC 1.1.1.100), encoded by A13O_RS19030 or A13O_RS19060 or A13O_RS13515.
- 14-methyl-3-hydroxy-hexa-decanoyl-ACP => 14-methyl-trans-hexa-dec-2-enoyl-ACP + H2O in the cytosol. 14-methyl-3-hydroxy-hexa-decanoyl-ACP hydro-lyase (EC 4.2.1.59), no gene assigned.
- 14-methyl-trans-hexa-dec-2-enoyl-ACP + H+ + NADH => 14-methyl-hexa-decanoyl-ACP + NAD+ in the cytosol. 14-methyl-trans-hexa-dec-2-enoyl-ACPNAD+ oxidoreductase (A-specific) (EC 1.3.1.9), encoded by A13O_RS12295.
- 11-methyl-dodecanoyl-ACP + H+ + Malonyl-[acyl-carrier protein] => 13-methyl-3-oxo-tetra-decanoyl-ACP + acyl carrier protein + CO2 in the cytosol. 11-methyl-dodecanoyl-ACPmalonyl-[acyl-carrier-protein] C-acyltransferase (decarboxylating) (EC 2.3.1.41), encoded by A13O_RS13525 and A13O_RS13505.
- 13-methyl-3-oxo-tetra-decanoyl-ACP + H+ + NADPH <=> 13-methyl-3-hydroxy-tetra-decanoyl-ACP + NADP+ in the cytosol. 13-methyl-3-oxo-tetra-decanoyl-ACPNADP+ oxidoreductase (EC 1.1.1.100), encoded by A13O_RS13515 or A13O_RS19060 or A13O_RS19030.
- 13-methyl-3-hydroxy-tetra-decanoyl-ACP => 13-methyl-trans-tetra-dec-2-enoyl-ACP + H2O in the cytosol. 13-methyl-3-hydroxy-tetra-decanoyl-ACP hydro-lyase (EC 4.2.1.59), no gene assigned.
- 13-methyl-trans-tetra-dec-2-enoyl-ACP + H+ + NADH => 13-methyl-tetra-decanoyl-ACP + NAD+ in the cytosol. 13-methyl-trans-tetra-dec-2-enoyl-ACPNAD+ oxidoreductase (A-specific) (EC 1.3.1.9), encoded by A13O_RS12295.
- 13-methyl-tetra-decanoyl-ACP + H+ + Malonyl-[acyl-carrier protein] => 15-methyl-3-oxo-hexa-decanoyl-ACP + acyl carrier protein + CO2 in the cytosol. 13-methyl-tetra-decanoyl-ACPmalonyl-[acyl-carrier-protein] C-acyltransferase (decarboxylating) (EC 2.3.1.41), encoded by A13O_RS13505 and A13O_RS13525.
- 15-methyl-3-oxo-hexa-decanoyl-ACP + H+ + NADPH <=> 15-methyl-3-hydroxy-hexa-decanoyl-ACP + NADP+ in the cytosol. 15-methyl-3-oxo-hexa-decanoyl-ACPNADP+ oxidoreductase (EC 1.1.1.100), encoded by A13O_RS19060 or A13O_RS19030 or A13O_RS13515.
- 15-methyl-3-hydroxy-hexa-decanoyl-ACP => 15-methyl-trans-hexa-dec-2-enoyl-ACP + H2O in the cytosol. 15-methyl-3-hydroxy-hexa-decanoyl-ACP hydro-lyase (EC 4.2.1.59), no gene assigned.
- 15-methyl-trans-hexa-dec-2-enoyl-ACP + H+ + NADH => 15-methyl-hexa-decanoyl-ACP + NAD+ in the cytosol. 15-methyl-trans-hexa-dec-2-enoyl-ACPNAD+ oxidoreductase (A-specific) (EC 1.3.1.9), encoded by A13O_RS12295.
- 12-methyl-tridecanoyl-ACP + H+ + Malonyl-[acyl-carrier protein] => 14-methyl-3-oxo-pentadecanoyl-ACP + acyl carrier protein + CO2 in the cytosol. 12-methyl-tridecanoyl-ACPmalonyl-[acyl-carrier-protein] C-acyltransferase (decarboxylating) (EC 2.3.1.41), encoded by A13O_RS13505 and A13O_RS13525.
- 14-methyl-3-oxo-pentadecanoyl-ACP + H+ + NADPH <=> 14-methyl-3-hydroxy-pentadecanoyl-ACP + NADP+ in the cytosol. 14-methyl-3-oxo-pentadecanoyl-ACPNADP+ oxidoreductase (EC 1.1.1.100), encoded by A13O_RS19030 or A13O_RS19060 or A13O_RS13515.
- 2-methylpropionyl-ACP,isobutyryl-ACP + H+ + Malonyl-[acyl-carrier protein] => 4-methyl-3-oxo-pentanoyl-ACP + acyl carrier protein + CO2 in the cytosol. 2-methylpropionyl-ACPmalonyl-[acyl-carrier-protein] C-acyltransferase (decarboxylating) (EC 2.3.1.41), encoded by A13O_RS13505 and A13O_RS13525.
- 4-methyl-3-oxo-pentanoyl-ACP + H+ + NADPH <=> 4-methyl-3-hydroxy-pentanoyl-ACP + NADP+ in the cytosol. 4-methyl-3-oxo-pentanoyl-ACPNADP+ oxidoreductase (EC 1.1.1.100), encoded by A13O_RS13515 or A13O_RS19030 or A13O_RS19060.
- 3-methylbutanoyl-ACP,isovaleryl-ACP + H+ + Malonyl-[acyl-carrier protein] => 5-methyl-3-oxo-hexanoyl-ACP + acyl carrier protein + CO2 in the cytosol. 3-methylbutanoyl-ACPmalonyl-[acyl-carrier-protein] C-acyltransferase (decarboxylating) (EC 2.3.1.41), encoded by A13O_RS13505 and A13O_RS13525.
- 5-methyl-3-oxo-hexanoyl-ACP + H+ + NADPH <=> 5-methyl-3-hydroxy-hexanoyl-ACP + NADP+ in the cytosol. 5-methyl-3-oxo-hexanoyl-ACPNADP+ oxidoreductase (EC 1.1.1.100), encoded by A13O_RS19060 or A13O_RS19030 or A13O_RS13515.
- 5-methyl-3-hydroxy-hexanoyl-ACP => 5-methyl-trans-hex-2-enoyl-ACP + H2O in the cytosol. 5-methyl-3-hydroxy-hexanoyl-ACP hydro-lyase (EC 4.2.1.59), no gene assigned.
- 5-methyl-trans-hex-2-enoyl-ACP + H+ + NADH => 5-methyl-hexanoyl-ACP + NAD+ in the cytosol. 5-methyl-trans-hex-2-enoyl-ACPNAD+ oxidoreductase (A-specific) (EC 1.3.1.9), encoded by A13O_RS12295.
- 5-methyl-hexanoyl-ACP + H+ + Malonyl-[acyl-carrier protein] => 7-methyl-3-oxo-octanoyl-ACP + acyl carrier protein + CO2 in the cytosol. 5-methyl-hexanoyl-ACPmalonyl-[acyl-carrier-protein] C-acyltransferase (decarboxylating) (EC 2.3.1.41), encoded by A13O_RS13505 and A13O_RS13525.
- 7-methyl-3-oxo-octanoyl-ACP + H+ + NADPH <=> 7-methyl-3-hydroxy-octanoyl-ACP + NADP+ in the cytosol. 7-methyl-3-oxo-octanoyl-ACPNADP+ oxidoreductase (EC 1.1.1.100), encoded by A13O_RS19030 or A13O_RS19060 or A13O_RS13515.
- 7-methyl-3-hydroxy-octanoyl-ACP => 7-methyl-trans-oct-2-enoyl-ACP + H2O in the cytosol. 7-methyl-3-hydroxy-octanoyl-ACP hydro-lyase (EC 4.2.1.59), no gene assigned.
- 7-methyl-trans-oct-2-enoyl-ACP + H+ + NADH => 7-methyl-octanoyl-ACP + NAD+ in the cytosol. 7-methyl-trans-oct-2-enoyl-ACPNAD+ oxidoreductase (A-specific) (EC 1.3.1.9), encoded by A13O_RS12295.
- 7-methyl-octanoyl-ACP + H+ + Malonyl-[acyl-carrier protein] => 9-methyl-3-oxo-decanoyl-ACP + acyl carrier protein + CO2 in the cytosol. 7-methyl-octanoyl-ACPmalonyl-[acyl-carrier-protein] C-acyltransferase (decarboxylating) (EC 2.3.1.41), encoded by A13O_RS13505 and A13O_RS13525.
- 9-methyl-3-oxo-decanoyl-ACP + H+ + NADPH <=> 9-methyl-3-hydroxy-decanoyl-ACP + NADP+ in the cytosol. 9-methyl-3-oxo-decanoyl-ACPNADP+ oxidoreductase (EC 1.1.1.100), encoded by A13O_RS13515 or A13O_RS19030 or A13O_RS19060.
- 9-methyl-3-hydroxy-decanoyl-ACP => 9-methyl-trans-dec-2-enoyl-ACP + H2O in the cytosol. 9-methyl-3-hydroxy-decanoyl-ACP hydro-lyase (EC 4.2.1.59), no gene assigned.
- 9-methyl-trans-dec-2-enoyl-ACP + H+ + NADH => 9-methyl-decanoyl-ACP + NAD+ in the cytosol. 9-methyl-trans-dec-2-enoyl-ACPNAD+ oxidoreductase (A-specific) (EC 1.3.1.9), encoded by A13O_RS12295.
- 9-methyl-decanoyl-ACP + H+ + Malonyl-[acyl-carrier protein] => 11-methyl-3-oxo-dodecanoyl-ACP + acyl carrier protein + CO2 in the cytosol. 9-methyl-decanoyl-ACPmalonyl-[acyl-carrier-protein] C-acyltransferase (decarboxylating) (EC 2.3.1.41), encoded by A13O_RS13505 and A13O_RS13525.
- 11-methyl-3-oxo-dodecanoyl-ACP + H+ + NADPH <=> 11-methyl-3-hydroxy-dodecanoyl-ACP + NADP+ in the cytosol. 11-methyl-3-oxo-dodecanoyl-ACPNADP+ oxidoreductase (EC 1.1.1.100), encoded by A13O_RS13515 or A13O_RS19060 or A13O_RS19030.
- 11-methyl-3-hydroxy-dodecanoyl-ACP => 11-methyl-trans-dodec-2-enoyl-ACP + H2O in the cytosol. 11-methyl-3-hydroxy-dodecanoyl-ACP hydro-lyase (EC 4.2.1.59), no gene assigned.
- 11-methyl-trans-dodec-2-enoyl-ACP + H+ + NADH => 11-methyl-dodecanoyl-ACP + NAD+ in the cytosol. 11-methyl-trans-dodec-2-enoyl-ACPNAD+ oxidoreductase (A-specific) (EC 1.3.1.9), encoded by A13O_RS12295.
- 2-methylbutanoyl-ACP,2-methylbutyryl-ACP + H+ + Malonyl-[acyl-carrier protein] => 4-methyl-3-oxo-hexanoyl-ACP + acyl carrier protein + CO2 in the cytosol. 4-methyl-3-oxo-hexanoyl-ACPmalonyl-[acyl-carrier-protein] C-acyltransferase (decarboxylating) (EC 2.3.1.41), encoded by A13O_RS13505 and A13O_RS13525.
- 4-methyl-3-oxo-hexanoyl-ACP + H+ + NADPH <=> 4-methyl-3-hydroxy-hexanoyl-ACP + NADP+ in the cytosol. 4-methyl-3-oxo-hexanoyl-ACPNADP+ oxidoreductase (EC 1.1.1.100), encoded by A13O_RS13515 or A13O_RS19060 or A13O_RS19030.
- 4-methyl-3-hydroxy-hexanoyl-ACP => 4-methyl-trans-hex-2-enoyl-ACP + H2O in the cytosol. 4-methyl-3-hydroxy-hexanoyl-ACP hydro-lyase (EC 4.2.1.59), no gene assigned.
- 4-methyl-trans-hex-2-enoyl-ACP + H+ + NADH => 4-methyl-hexanoyl-ACP + NAD+ in the cytosol. 4-methyl-trans-hex-2-enoyl-ACPNAD+ oxidoreductase (A-specific) (EC 1.3.1.9), encoded by A13O_RS12295.
- 4-methyl-hexanoyl-ACP + H+ + Malonyl-[acyl-carrier protein] => 6-methyl-3-oxo-octanoyl-ACP + acyl carrier protein + CO2 in the cytosol. 4-methyl-hexanoyl-ACPmalonyl-[acyl-carrier-protein] C-acyltransferase (decarboxylating) (EC 2.3.1.41), encoded by A13O_RS13505 and A13O_RS13525.
- 6-methyl-3-oxo-octanoyl-ACP + H+ + NADPH <=> 6-methyl-3-hydroxy-octanoyl-ACP + NADP+ in the cytosol. 6-methyl-3-oxo-octanoyl-ACPNADP+ oxidoreductase (EC 1.1.1.100), encoded by A13O_RS19060 or A13O_RS19030 or A13O_RS13515.
- 6-methyl-3-hydroxy-octanoyl-ACP => 6-methyl-trans-oct-2-enoyl-ACP + H2O in the cytosol. 6-methyl-3-hydroxy-octanoyl-ACP hydro-lyase (EC 4.2.1.59), no gene assigned.
- 6-methyl-trans-oct-2-enoyl-ACP + H+ + NADH => 6-methyl-octanoyl-ACP + NAD+ in the cytosol. 6-methyl-trans-oct-2-enoyl-ACPNAD+ oxidoreductase (A-specific) (EC 1.3.1.9), encoded by A13O_RS12295.
- 6-methyl-octanoyl-ACP + H+ + Malonyl-[acyl-carrier protein] => 8-methyl-3-oxo-decanoyl-ACP + acyl carrier protein + CO2 in the cytosol. 6-methyl-octanoyl-ACPmalonyl-[acyl-carrier-protein] C-acyltransferase (decarboxylating) (EC 2.3.1.41), encoded by A13O_RS13505 and A13O_RS13525.
- 8-methyl-3-oxo-decanoyl-ACP + H+ + NADPH <=> 8-methyl-3-hydroxy-decanoyl-ACP + NADP+ in the cytosol. 8-methyl-3-oxo-decanoyl-ACPNADP+ oxidoreductase (EC 1.1.1.100), encoded by A13O_RS19030 or A13O_RS19060 or A13O_RS13515.
- 8-methyl-3-hydroxy-decanoyl-ACP => 8-methyl-trans-dec-2-enoyl-ACP + H2O in the cytosol. 8-methyl-3-hydroxy-decanoyl-ACP hydro-lyase (EC 4.2.1.59), no gene assigned.
- 8-methyl-trans-dec-2-enoyl-ACP + H+ + NADH => 8-methyl-decanoyl-ACP + NAD+ in the cytosol. 8-methyl-trans-dec-2-enoyl-ACPNAD+ oxidoreductase (A-specific) (EC 1.3.1.9), encoded by A13O_RS12295.
- 8-methyl-decanoyl-ACP + H+ + Malonyl-[acyl-carrier protein] => 10-methyl-3-oxo-dodecanoyl-ACP + acyl carrier protein + CO2 in the cytosol. 8-methyl-decanoyl-ACPmalonyl-[acyl-carrier-protein] C-acyltransferase (decarboxylating) (EC 2.3.1.41), encoded by A13O_RS13525 and A13O_RS13505.
- 10-methyl-3-oxo-dodecanoyl-ACP + H+ + NADPH <=> 10-methyl-3-hydroxy-dodecanoyl-ACP + NADP+ in the cytosol. 10-methyl-3-oxo-dodecanoyl-ACPNADP+ oxidoreductase (EC 1.1.1.100), encoded by A13O_RS19030 or A13O_RS19060 or A13O_RS13515.
- 10-methyl-3-hydroxy-dodecanoyl-ACP => 10-methyl-trans-dodec-2-enoyl-ACP + H2O in the cytosol. 10-methyl-3-hydroxy-dodecanoyl-ACP hydro-lyase (EC 4.2.1.59), no gene assigned.
- 10-methyl-trans-dodec-2-enoyl-ACP + H+ + NADH => 10-methyl-dodecanoyl-ACP + NAD+ in the cytosol. 10-methyl-trans-dodec-2-enoyl-ACPNAD+ oxidoreductase (A-specific) (EC 1.3.1.9), encoded by A13O_RS12295.
- 4-methyl-pentanoyl-ACP + H+ + Malonyl-[acyl-carrier protein] => 6-methyl-3-oxo-heptanoyl-ACP + acyl carrier protein + CO2 in the cytosol. 4-methyl-pentanoyl-ACPmalonyl-[acyl-carrier-protein] C-acyltransferase (decarboxylating) (EC 2.3.1.41), encoded by A13O_RS13525 and A13O_RS13505.
- 6-methyl-3-oxo-heptanoyl-ACP + H+ + NADPH <=> 6-methyl-3-hydroxy-heptanoyl-ACP + NADP+ in the cytosol. 6-methyl-3-oxo-heptanoyl-ACPNADP+ oxidoreductase (EC 1.1.1.100), encoded by A13O_RS19030 or A13O_RS19060 or A13O_RS13515.
- Butyryl-ACP (n-C4:0ACP) + H+ + Malonyl-[acyl-carrier protein] => 3-Oxohexanoyl-[acyl-carrier protein] + acyl carrier protein + CO2 in the cytosol. 3-oxoacyl-[acyl-carrier-protein] synthase (n-C6:0) (EC 2.3.1.41), encoded by (A13O_RS13525 and A13O_RS13505) or A13O_RS07375.
- 3-Oxohexanoyl-[acyl-carrier protein] + H+ + NADPH <=> (R)-3-Hydroxyhexanoyl-[acyl-carrier protein] + NADP+ in the cytosol. 3-oxoacyl-[acyl-carrier-protein] reductase (n-C6:0) (EC 1.1.1.100), encoded by A13O_RS19060 or A13O_RS19030 or A13O_RS13515.
- (R)-3-Hydroxyhexanoyl-[acyl-carrier protein] => H2O + trans-Hex-2-enoyl-[acyl-carrier protein] in the cytosol. 3-hydroxyacyl-[acyl-carrier-protein] dehydratase (n-C6:0) (EC 4.2.1.59), no gene assigned.
- H+ + NADH + trans-Hex-2-enoyl-[acyl-carrier protein] => Hexanoyl-ACP (n-C6:0ACP) + NAD+ in the cytosol. enoyl-[acyl-carrier-protein] reductase (NADH) (n-C6:0) (EC 1.3.1.9), encoded by A13O_RS12295.
- H+ + Hexanoyl-ACP (n-C6:0ACP) + Malonyl-[acyl-carrier protein] => 3-Oxooctanoyl-[acyl-carrier protein] + acyl carrier protein + CO2 in the cytosol. 3-oxoacyl-[acyl-carrier-protein] synthase (n-C8:0) (EC 2.3.1.41), encoded by (A13O_RS13525 and A13O_RS13505) or A13O_RS07375.
- 3-Oxooctanoyl-[acyl-carrier protein] + H+ + NADPH <=> (R)-3-Hydroxyoctanoyl-[acyl-carrier protein] + NADP+ in the cytosol. 3-oxoacyl-[acyl-carrier-protein] reductase (n-C8:0) (EC 1.1.1.100), encoded by A13O_RS19030 or A13O_RS19060 or A13O_RS13515.
- (R)-3-Hydroxyoctanoyl-[acyl-carrier protein] => H2O + trans-Oct-2-enoyl-[acyl-carrier protein] in the cytosol. 3-hydroxyacyl-[acyl-carrier-protein] dehydratase (n-C8:0) (EC 4.2.1.59), no gene assigned.
- H+ + NADH + trans-Oct-2-enoyl-[acyl-carrier protein] => NAD+ + Octanoyl-ACP (n-C8:0ACP) in the cytosol. enoyl-[acyl-carrier-protein] reductase (NADH) (n-C8:0) (EC 1.3.1.9), encoded by A13O_RS12295.
- 6-methyl-heptanoyl-ACP + H+ + Malonyl-[acyl-carrier protein] => 8-methyl-3-oxo-nonanoyl-ACP + acyl carrier protein + CO2 in the cytosol. 6-methyl-heptanoyl-ACPmalonyl-[acyl-carrier-protein] C-acyltransferase (decarboxylating) (EC 2.3.1.41), encoded by A13O_RS13505 and A13O_RS13525.
- 8-methyl-3-oxo-nonanoyl-ACP + H+ + NADPH <=> 8-methyl-3-hydroxy-nonanoyl-ACP + NADP+ in the cytosol. 8-methyl-3-oxo-nonanoyl-ACPNADP+ oxidoreductase (EC 1.1.1.100), encoded by A13O_RS19060 or A13O_RS19030 or A13O_RS13515.
- 8-methyl-nonanoyl-ACP + H+ + Malonyl-[acyl-carrier protein] => 10-methyl-3-oxo-undecanoyl-ACP + acyl carrier protein + CO2 in the cytosol. 8-methyl-nonanoyl-ACPmalonyl-[acyl-carrier-protein] C-acyltransferase (decarboxylating) (EC 2.3.1.41), encoded by A13O_RS13505 and A13O_RS13525.
- 10-methyl-3-oxo-undecanoyl-ACP + H+ + NADPH <=> 10-methyl-3-hydroxy-undecanoyl-ACP + NADP+ in the cytosol. 10-methyl-3-oxo-undecanoyl-ACPNADP+ oxidoreductase (EC 1.1.1.100), encoded by A13O_RS13515 or A13O_RS19030 or A13O_RS19060.
- Acetyl-ACP + H+ + Malonyl-[acyl-carrier protein] => acyl carrier protein + Acetoacetyl-ACP + CO2 in the cytosol. beta-ketoacyl-ACP synthase (EC 2.3.1.41), encoded by (A13O_RS13505 and A13O_RS13525) or A13O_RS07375.
- Acetoacetyl-ACP + H+ + NADPH <=> (3R)-3-Hydroxyacyl-[acyl-carrier protein] + NADP+ in the cytosol. 3-oxoacyl-[acyl-carrier-protein] reductase (n-C4:0) (EC 1.1.1.100), encoded by A13O_RS13515 or A13O_RS19030 or A13O_RS19060.
- (3R)-3-Hydroxyacyl-[acyl-carrier protein] => But-2-enoyl-[acyl-carrier protein] + H2O in the cytosol. 3-hydroxyacyl-[acyl-carrier-protein] dehydratase (n-C4:0) (EC 4.2.1.59), no gene assigned.
- But-2-enoyl-[acyl-carrier protein] + H+ + NADH => Butyryl-ACP (n-C4:0ACP) + NAD+ in the cytosol. enoyl-[acyl-carrier-protein] reductase (NADH) (n-C4:0) (EC 1.3.1.9), encoded by A13O_RS12295.
- 12-methyl-trans-tridec-2-enoyl-ACP + H+ + NADH => 12-methyl-tridecanoyl-ACP + NAD+ in the cytosol. 12-methyl-trans-tridec-2-enoyl-ACPNAD+ oxidoreductase (A-specific) (EC 1.3.1.9), encoded by A13O_RS12295.
- 14-methyl-trans-pentadec-2-enoyl-ACP + H+ + NADH => 14-methyl-pentadecanoyl-ACP + NAD+ in the cytosol. 14-methyl-trans-pentadec-2-enoyl-ACPNAD+ oxidoreductase (A-specific) (EC 1.3.1.9), encoded by A13O_RS12295.
- 4-methyl-trans-pent-2-enoyl-ACP + H+ + NADH => 4-methyl-pentanoyl-ACP + NAD+ in the cytosol. 4-methyl-trans-pent-2-enoyl-ACPNAD+ oxidoreductase (A-specific) (EC 1.3.1.9), encoded by A13O_RS12295.
- 6-methyl-trans-hept-2-enoyl-ACP + H+ + NADH => 6-methyl-heptanoyl-ACP + NAD+ in the cytosol. 6-methyl-trans-hept-2-enoyl-ACPNAD+ oxidoreductase (A-specific) (EC 1.3.1.9), encoded by A13O_RS12295.
- 8-methyl-trans-non-2-enoyl-ACP + H+ + NADH => 8-methyl-nonanoyl-ACP + NAD+ in the cytosol. 8-methyl-trans-non-2-enoyl-ACPNAD+ oxidoreductase (A-specific) (EC 1.3.1.9), encoded by A13O_RS12295.
- 2-Methylprop-2-enoyl-CoA + H2O => (S)-3-Hydroxyisobutyryl-CoA in the cytosol. 3-hydroxyacyl-CoA dehydratase (3-hydroxyisobutyryl-CoA) (EC 4.2.1.17), encoded by A13O_RS21275 or WP_001468300.1_A or A13O_RS07290 or WP_001059068.1 or WP_001468300.1_B.
- (R)-3-hydroxybutanoyl-CoA(4-) <=> crotonoyl-CoA(4-) + H2O in the cytosol. 3-hydroxyacyl-CoA ((R)-3-hydroxybutanoyl-CoA) (EC 4.2.1.55), encoded by A13O_RS19940 or A13O_RS19070 or A13O_RS19040.
- (S)-3-hydroxybutanoyl-CoA(4-) <=> crotonoyl-CoA(4-) + H2O in the cytosol. 3-hydroxyacyl-CoA dehydratase (3-hydroxybutanoyl-CoA) (EC 4.2.1.17), encoded by A13O_RS07290 or WP_001059068.1 or WP_001468300.1_B or A13O_RS21275 or WP_001468300.1_A.
- 2-methylcrotonoyl-CoA(4-) + H2O <=> (2S,3S)-3-hydroxy-2-methylbutanoyl-CoA(4-) in the cytosol. 2-Methylprop-2-enoyl-CoA (2-Methylbut-2-enoyl-CoA) (EC 4.2.1.17), encoded by A13O_RS21275 or WP_001468300.1_A or A13O_RS07290 or WP_001468300.1_B or WP_001059068.1.
- (2S,3S)-3-hydroxy-2-methylbutanoyl-CoA(4-) + NAD+ <=> 2-methylacetoacetyl-CoA(4-) + H+ + NADH in the cytosol. 3-hydroxyacyl-CoA dehydrogenase (2-Methylacetoacetyl-CoA) (EC 1.1.1.35), encoded by ((A13O_RS07290 or A13O_RS21275) and unknown gene) or (A13O_RS07290 or A13O_RS21275).
- ATP + CoA + tetradecanoate (n-C14:0) => AMP + Diphosphate + Tetradecanoyl-CoA (n-C14:0CoA) in the cytosol. Fatty-Acid- Coenzyme A Ligase (Tetradecanoate) (EC 6.2.1.3), encoded by A13O_RS10340 or WP_001443143.1.
- ATP + CoA + Hexadecanoate (n-C16:0) => AMP + Palmitoyl-CoA (n-C16:0CoA) + Diphosphate in the cytosol. C160 Fatty Acid Activation (EC 6.2.1.3), encoded by WP_001443143.1 or A13O_RS10340.
- ATP + CoA + Hexadecenoate (n-C16:1) <=> AMP + Hexadecenoyl-CoA (n-C16:1CoA) + Diphosphate in the cytosol. Fatty-Acid- Coenzyme A Ligase (Hexadecenoate), encoded by A13O_RS10340 or WP_001443143.1.
- ATP + CoA + octadecanoate (n-C18:0) => AMP + Diphosphate + Stearoyl-CoA (n-C18:0CoA) in the cytosol. C180 Fatty Acid Activation (EC 6.2.1.3), encoded by WP_001443143.1 or A13O_RS10340.
- ATP + CoA + octadecenoate (n-C18:1) => AMP + Octadecenoyl-CoA (n-C18:1CoA) + Diphosphate in the cytosol. C181 Fatty Acid Activation (EC 6.2.1.3), encoded by WP_001443143.1 or A13O_RS10340.
- ATP + CoA + Fatty acid (Anteiso-C15:0) <=> fa4coa,Anteiso-C15:0 CoA Anteisopentadecanoyl-CoA + AMP + Diphosphate in the cytosol. fatty-acid--CoA ligase (ANTEISO15) (EC 6.2.1.3), encoded by WP_001443143.1 or A13O_RS10340.
- ATP + CoA + Fatty acid (Anteiso-C17:0) <=> fa12coa,Anteiso-C17:0 CoA Anteisoheptadecanoyl-CoA + AMP + Diphosphate in the cytosol. fatty-acid--CoA ligase (ANTEISO17) (EC 6.2.1.3), encoded by A13O_RS10340 or WP_001443143.1.
- ATP + CoA + Fatty acid (Iso-C14:0) <=> AMP + fa1coa,Iso-C14:0 CoA Isotetradecanoyl-CoA + Diphosphate in the cytosol. fatty-acid--CoA ligase (ISO14) (EC 6.2.1.3), encoded by A13O_RS10340 or WP_001443143.1.
- ATP + CoA + Fatty acid (Iso-C15:0) <=> AMP + fa3coa,Iso-C15:0 CoA Isopentadecanoyl-CoA + Diphosphate in the cytosol. fatty-acid--CoA ligase (ISO15) (EC 6.2.1.3), encoded by WP_001443143.1 or A13O_RS10340.
- ATP + CoA + Fatty acid (iso-C16:0) <=> AMP + fa6coa,Iso-C16:0 CoA Isohexadecanoyl-CoA + Diphosphate in the cytosol. fatty-acid--CoA ligase (ISO16) (EC 6.2.1.3), encoded by WP_001443143.1 or A13O_RS10340.
- ATP + CoA + Fatty acid (Iso-C17:0) <=> AMP + fa11coa, Iso-C17:0 CoA Isoheptadecanoyl-CoA + Diphosphate in the cytosol. fatty-acid--CoA ligase (ISO17) (EC 6.2.1.3), encoded by WP_001443143.1 or A13O_RS10340.
- Acetoacetyl-CoA + H+ + NADH <=> (S)-3-hydroxybutanoyl-CoA(4-) + NAD+ in the cytosol. 3-hydroxyacyl-CoA dehydrogenase (acetoacetyl-CoA) (EC 1.1.1.35), encoded by ((A13O_RS07290 or A13O_RS21275) and unknown gene) or (A13O_RS21275 or A13O_RS07290).
- 3-Oxohexanoyl-CoA + H+ + NADH <=> (S)-3-Hydroxyhexanoyl-CoA + NAD+ in the cytosol. 3-hydroxyacyl-CoA dehydrogenase (3-oxohexanoyl-CoA) (EC 1.1.1.35), encoded by ((A13O_RS21275 or A13O_RS07290) and unknown gene) or (A13O_RS07290 or A13O_RS21275).
- 3-Oxooctanoyl-CoA + H+ + NADH <=> (S)-3-Hydroxyoctanoyl-CoA + NAD+ in the cytosol. 3-hydroxyacyl-CoA dehydrogenase (3-oxooctanoyl-CoA) (EC 1.1.1.35), encoded by (unknown gene and (A13O_RS07290 or A13O_RS21275)) or (A13O_RS07290 or A13O_RS21275).
- (S)-3-Hydroxyoctanoyl-CoA <=> H2O + trans-Oct-2-enoyl-CoA in the cytosol. 3-hydroxyacyl-CoA dehydratase (3-hydroxyoctanoyl-CoA) (EC 4.2.1.17), encoded by WP_001468300.1_B or WP_001059068.1 or A13O_RS07290 or WP_001468300.1_A or A13O_RS21275.
- 3-Oxodecanoyl-CoA + H+ + NADH <=> (S)-3-Hydroxydecanoyl-CoA + NAD+ in the cytosol. 3-hydroxyacyl-CoA dehydrogenase (3-oxodecanoyl-CoA) (EC 1.1.1.35), encoded by (unknown gene and (A13O_RS21275 or A13O_RS07290)) or (A13O_RS21275 or A13O_RS07290).
- (S)-3-Hydroxydecanoyl-CoA <=> trans-Dec-2-enoyl-CoA + H2O in the cytosol. 3-hydroxyacyl-CoA dehydratase (3-hydroxydecanoyl-CoA) (EC 4.2.1.17), encoded by WP_001059068.1 or WP_001468300.1_B or A13O_RS07290 or WP_001468300.1_A or A13O_RS21275.
- 3-Oxododecanoyl-CoA + H+ + NADH <=> (S)-3-Hydroxydodecanoyl-CoA + NAD+ in the cytosol. 3-hydroxyacyl-CoA dehydrogenase (3-oxododecanoyl-CoA) (EC 1.1.1.35), encoded by ((A13O_RS07290 or A13O_RS21275) and unknown gene) or (A13O_RS21275 or A13O_RS07290).
- (S)-3-Hydroxydodecanoyl-CoA <=> trans-Dodec-2-enoyl-CoA + H2O in the cytosol. 3-hydroxyacyl-CoA dehydratase (3-hydroxydodecanoyl-CoA) (EC 4.2.1.17), encoded by A13O_RS07290 or WP_001059068.1 or WP_001468300.1_B or A13O_RS21275 or WP_001468300.1_A.
- 3-Oxotetradecanoyl-CoA + H+ + NADH <=> (S)-3-Hydroxytetradecanoyl-CoA + NAD+ in the cytosol. 3-hydroxyacyl-CoA dehydrogenase (3-oxotetradecanoyl-CoA) (EC 1.1.1.35), encoded by (unknown gene and (A13O_RS21275 or A13O_RS07290)) or (A13O_RS07290 or A13O_RS21275).
- (S)-3-Hydroxytetradecanoyl-CoA <=> H2O + trans-Tetradec-2-enoyl-CoA in the cytosol. 3-hydroxyacyl-CoA dehydratase (3-hydroxytetradecanoyl-CoA) (EC 4.2.1.17), encoded by WP_001468300.1_A or A13O_RS21275 or WP_001059068.1 or WP_001468300.1_B or A13O_RS07290.
- 3-oxopalmitoyl-CoA(4-) + H+ + NADH <=> (S)-3-Hydroxyhexadecanoyl-CoA + NAD+ in the cytosol. 3-hydroxyacyl-CoA dehydrogenase (3-oxohexadecanoyl-CoA) (EC 1.1.1.35), encoded by ((A13O_RS07290 or A13O_RS21275) and unknown gene) or (A13O_RS21275 or A13O_RS07290).
- (S)-3-Hydroxyhexadecanoyl-CoA <=> H2O + trans-Hexadec-2-enoyl-CoA in the cytosol. 3-hydroxyacyl-CoA dehydratase (3-hydroxyhexadecanoyl-CoA) (EC 4.2.1.17), encoded by WP_001468300.1_A or A13O_RS21275 or WP_001059068.1 or WP_001468300.1_B or A13O_RS07290.
- (3S)-3-Hydroxyadipyl-CoA + NAD+ => H+ + NADH + 3-Oxoadipyl-CoA in the cytosol. 3-hydroxyadipyl-CoA dehydrogenase (NADH) (EC 1.1.1.35), encoded by ((A13O_RS07290 or A13O_RS21275) and unknown gene) or (A13O_RS21275 or A13O_RS07290).
- docosanoylcoa + H2O <=> CoA + Behenic acid + H+ in the cytosol. Palmitoyl Coenzyme A Hydrolase, encoded by A13O_RS08195 or A13O_RS17775.
- H2O + tetracosanoyl-CoA (n-C24:0CoA) <=> CoA + H+ + lignocerate in the cytosol. Palmitoyl Coenzyme A Hydrolase (EC 3.1.2.2), encoded by A13O_RS17775 or A13O_RS08195.
- H2O + nervonyl coenzyme A <=> CoA + H+ + nervonate in the cytosol. RE3237, encoded by A13O_RS08195 or A13O_RS17775.
- 11-cis-eicosenoyl-CoA + H2O <=> Eicosenoic acid + CoA + H+ in the cytosol. RE3238, encoded by A13O_RS17775 or A13O_RS08195.
- cis-13-docosenoyl-CoA + H2O <=> CoA + docosenoic acid (C22:1) + H+ in the cytosol. RE3239, encoded by A13O_RS08195 or A13O_RS17775.